Cardiolipin Biosynthesis CL(i-12:0/i-12:0/18:2(9Z,11Z)/19:0) (SMP0431097)

Organism: Mus musculus
Category: Metabolite Pathway / Metabolic

Description:
Cardiolipin (CL) is an important component of the inner mitochondrial membrane where it constitutes about 20% of the total lipid composition. It is essential for the optimal function of numerous enzymes that are involved in mitochondrial energy metabolism (Wikipedia). Cardiolipin biosynthesis occurs mainly in the mitochondria, but there also exists an alternative synthesis route for CDP-diacylglycerol that takes place in the endoplasmic reticulum. This second route may supplement this pathway. All membrane-localized enzymes are coloured dark green in the image. First, dihydroxyacetone phosphate (or glycerone phosphate) from glycolysis is used by the cytosolic enzyme glycerol-3-phosphate dehydrogenase [NAD(+)] to synthesize sn-glycerol 3-phosphate. Second, the mitochondrial outer membrane enzyme glycerol-3-phosphate acyltransferase esterifies an acyl-group to the sn-1 position of sn-glycerol 3-phosphate to form 1-acyl-sn-glycerol 3-phosphate (lysophosphatidic acid or LPA). Third, the enzyme 1-acyl-sn-glycerol-3-phosphate acyltransferase converts LPA into phosphatidic acid (PA or 1,2-diacyl-sn-glycerol 3-phosphate) by esterifying an acyl-group to the sn-2 position of the glycerol backbone. PA is then transferred to the inner mitochondrial membrane to continue cardiolipin synthesis. Fourth, magnesium-dependent phosphatidate cytidylyltransferase catalyzes the conversion of PA into CDP-diacylglycerol. Fifth, CDP-diacylglycerol--glycerol-3-phosphate 3-phosphatidyltransferase synthesizes phosphatidylglycerophosphate (PGP). Sixth, phosphatidylglycerophosphatase and protein-tyrosine phosphatase dephosphorylates PGP to form phosphatidylglycerol (PG). Last, cardiolipin synthase catalyzes the synthesis of cardiolipin by transferring a phosphatidyl group from a second CDP-diacylglycerol to PG. It requires a divalent metal cation cofactor.

Reactions among these elements:
1. Dihydroxyacetone phosphate + NADH => Glycerol 3-phosphate + NAD; catalysed by Glycerol-3-phosphate dehydrogenase [NAD(+)], cytoplasmic (Gpd1)
2. Isododecanoyl-CoA + Glycerol 3-phosphate => Coenzyme A + LysoPA(i-12:0/0:0); catalysed by Glycerol-3-phosphate acyltransferase
3. LysoPA(i-12:0/0:0) + Isododecanoyl-CoA => PA(i-12:0/i-12:0) + Coenzyme A; catalysed by 1-Acyl-sn-glycerol-3-phosphate acyltransferase epsilon
4. Cytidine triphosphate + PA(i-12:0/i-12:0) => Pyrophosphate + CDP-DG(i-12:0/i-12:0); catalysed by Phosphatidate cytidylyltransferase 2
5. CDP-DG(i-12:0/i-12:0) + Glycerol 3-phosphate => PGP(i-12:0/i-12:0) + Cytidine monophosphate; catalysed by CDP-diacylglycerol--glycerol-3-phosphate 3-phosphatidyltransferase, mitochondrial

Proteins:
Glycerol-3-phosphate dehydrogenase [NAD(+)], cytoplasmic (Gpd1, P13707); Glycerol-3-phosphate dehydrogenase [NAD(+)], cytoplasmic (Gpd1, Q5DTS5); 1-Acyl-sn-glycerol-3-phosphate acyltransferase epsilon (Agpat5, Q9D1E8); 1-acyl-sn-glycerol-3-phosphate acyltransferase epsilon (Agpat5, Q8CGN6); Phosphatidate cytidylyltransferase 2 (Cds2, Q99L43); Phosphatidate cytidylyltransferase 2 (Cds2, Q6NSU1); CDP-diacylglycerol--glycerol-3-phosphate 3-phosphatidyltransferase, mitochondrial (Pgs1, Q8BHF7); CDP-diacylglycerol--glycerol-3-phosphate 3-phosphatidyltransferase, mitochondrial (Pgs1, Q8R4R7); Phosphatidylglycerophosphatase and protein-tyrosine phosphatase 1 (Ptpmt1, Q66GT5); Phosphatidylglycerophosphatase and protein-tyrosine phosphatase 1 (Ptpmt1, Q9D622); Glycerol-3-phosphate acyltransferase; Cardiolipin synthase

Genes in the diagram:
Gpam, Crls1

Metabolites:
CDP-DG(i-12:0/i-12:0); Coenzyme A; Cytidine monophosphate; Cytidine triphosphate; Dihydroxyacetone phosphate; Glycerol 3-phosphate; Hydrogen Ion; Isododecanoyl-CoA; LysoPA(i-12:0/0:0); NAD; NADH; PA(i-12:0/i-12:0); PG(16:0/16:0); PGP(i-12:0/i-12:0); Phosphate; Pyrophosphate; Water

References:
PMID 3027100, PMID 3755721, PMID 3015943, PMID 1721057, PMID 16682971, PMID 16141072